Sulfur metabolism in uncultured Coprococcus sp.
Subsystem of 458253.0 (lanl/friendlyNets), a genome-scale metabolic model of uncultured Coprococcus sp.. It holds 3 reactions and 4 genes.
The model file names no subsystems; reactions are grouped by the subsystem or pathway that their identifiers have in BiGG, VMH, KEGG or MetaCyc, so a group may be only a fragment of its pathway.

1. thiosulfate:cyanide sulfurtranserase (rxn01416_c0), EC 2.8.1.1
   HCN + H2S2O3 <=> Thiocyanate + H+ + Sulfite  (cytosol)
   Genes: SCI12174.1

2. adenosine 3',5'-bisphosphate,sulfite:oxidized-thioredoxin oxidoreductase (3'-phosphoadenosine-5'-phosphosulfate -forming) (rxn05239_c0), EC 1.8.4.8
   3-phosphoadenylylsulfate + trdrd => Adenosine 3-5-bisphosphate + H+ + Sulfite + trdox  (cytosol)
   Genes: SCI32299.1 or SCI47492.1 or SCI26436.1

3. hydrogen-sulfide:flavocytochrome c oxidoreductase (rxn16341_c0), EC 1.8.2.3
   2 Cytochrome c3+ + H2S => H+ + S + 2 Cytochrome c2+  (cytosol)

Genes: SCI12174.1, SCI32299.1, SCI47492.1, SCI26436.1